Pathway: Two-component system - Lactococcus garvieae ATCC 49156
KEGG pathway lgr02020
Organism: Lactococcus garvieae ATCC 49156 (Prokaryotes > Bacteria > Bacilli > Lactococcus)
Derived from the reference map by orthology, which does not show that the pathway is active here.
Class: Environmental Information Processing > Signal transduction

Two-component signal transduction systems enable bacteria to sense, respond, and adapt to changes in their environment or in their intracellular state. Each two-component system consists of a sensor protein-histidine kinase (HK) and a response regulator (RR). In the prototypical two-component pathway, the sensor HK phosphorylates its own conserved His residue in response to a signal(s) in the environment. Subsequently, the phosphoryl group of HK is transferred onto a specific Asp residue on the RR. The activated RR can then effect changes in cellular physiology, often by regulating gene expression. Two-component pathways thus often enable cells to sense and respond to stimuli by inducing changes in transcription.

[Interactions and regulation (reference wiring, genes placed by orthology)]
  Bacitracin/Ramoplanin A2/Vancomycin is linked to LCGT_1358 [liaS] (relation type not given).
  LCGT_1358 [liaS] activates LCGT_1357 [liaR] by phosphorylation.
  LCGT_1357 [liaR] induces expression of LCGT_1358 [liaS] and LCGT_1357 [liaR].
  LCGT_0270 [vicK] activates LCGT_0271 [vicR] by phosphorylation.
  Bacitracin is linked to the complex of LCGT_0448 [braE] + LCGT_0447 [braD] (relation type not given).
  LCGT_0505 [ciaH] inhibits LCGT_0504 [ciaR].
  LCGT_0504 [ciaR] induces expression of LCGT_0504 [ciaR] and LCGT_0505 [ciaH].
  LCGT_0430 [arlS] activates LCGT_0429 [arlR] by phosphorylation.
  LCGT_0448 [braE] activates LCGT_0451 [braS].
  LCGT_0451 [braS] activates LCGT_0450 [braR] by phosphorylation.
  LCGT_0450 [braR] induces expression of LCGT_0447 [braD] and LCGT_0448 [braE].

[Genes]
  LCGT_0475: phosphate ABC transporter substrate-binding component [K02040]
  LCGT_0476: phosphate ABC transporter substrate-binding component [K02040]
  LCGT_1837: protease [K04771; EC 3.4.21.107]
  LCGT_0270: two-component sensor kinase [K07652; EC 2.7.13.3]
  LCGT_0271: two-component response regulator [K07668]
  LCGT_0001: replication initiation protein DnaA [K02313]
  LCGT_0448: ABC transporter permease component [K19084]
  LCGT_0447: ABC transporter ATP-binding component [K19083]
  LCGT_0451: two-component system sensor kinase [K19081; EC 2.7.13.3]
  LCGT_0450: two-component system regulator protein [K19082]
  LCGT_0955: D-alanine activating enzyme [K03367; EC 6.1.1.13]
  LCGT_0956: conserved hypothetical protein [K03739]
  LCGT_0957: D-alanyl carrier protein [K14188; EC 6.1.1.13]
  LCGT_0958: D-alanine transfer protein [K03740]
  LCGT_1485: conserved hypothetical protein [K14205; EC 2.3.2.3]
  LCGT_0505: two-component system sensor kinase [K14982; EC 2.7.13.3]
  LCGT_0504: two-component system regulator protein [K14983]
  LCGT_0418: D-alanyl-D-alanine carboxypeptidase [K07260; EC 3.4.17.14]
  LCGT_0430: two-component sensor kinase [K18940; EC 2.7.13.3]
  LCGT_0429: two-component response regulator [K18941]
  LCGT_1017: citrate transporter protein [K11616]
  LCGT_1824: competence factor [K12296]
  LCGT_0013: conserved hypothetical protein [K01467; EC 3.5.2.6]
  LCGT_1358: two-component system sensor kinase [K11617; EC 2.7.13.3]
  LCGT_1357: two-component system regulator protein [K11618]
  LCGT_1889: glutamine synthetase [K01915; EC 6.3.1.2]
  LCGT_1221: acetyl-CoA acetyltransferase [K00626; EC 2.3.1.9]
  LCGT_1449: cytochrome D ubiquinol oxidase subunit I [K00425; EC 7.1.1.7]
  LCGT_1448: cytochrome D ubiquinol oxidase subunit II [K00426; EC 7.1.1.7]
  LCGT_1891: phosphatase [K25307; EC 3.1.3.48]
  LCGT_1549: UDP-N-acetylglucosamine 2-epimerase [K01791; EC 5.1.3.14]

[Compounds on the reference map, across all species]
Oxygen; Orthophosphate; D-Glucose; Manganese; Oxaloacetate; Zinc cation; Succinate; L-Aspartate; L-Glutamine; Copper; Nitrite; D-Glucose 6-phosphate; Fumarate; (S)-Malate; Citrate; Acetoacetate; Potassium cation; Nitrate; Nickel; Magnesium cation; Ubiquinone; L-Noradrenaline; Nitrogen; L-Adrenaline; Menaquinone; Trimethylamine N-oxide; Bacitracin; Tetrathionate; 2-Demethylmenaquinone; Vancomycin; Lead; Polymyxin B; N-(3-(S)-Hydroxybutyryl)homoserine lactone; Ramoplanin A2; Fe3+; AI-2; 3',5'-Cyclic diGMP; CAI-1; 12-Methyltetradecanoic acid; cis-11-Methyl-2-dodecenoic acid
